AGORA2 Staphylococcus aureus subsp aureus VRS6: Aminosugar metabolism
Organism: Staphylococcus aureus subsp aureus VRS6
13 reactions and 16 genes.

1. N-Acetylneuraminate lyase, EC 4.1.3.3
   N-acetylneuraminate -> N-acetyl-D-mannosamine + Pyruvate  (cytosol)
   Genes: MQK_RS06835

2. N-Acetyl-D-Mannosamine Kinase, EC 2.7.1.60
   N-acetyl-D-mannosamine + ATP -> N-acetyl-D-mannosamine 6-phosphate(2-) + ADP + H+  (cytosol)
   Genes: MQK_RS06840

3. N-acetylmannosamine 6-phosphate epimerase, EC 5.1.3.9
   N-acetyl-D-mannosamine 6-phosphate(2-) <-> N-acetyl-D-glucosamine 6-phosphate(2-)  (cytosol)
   Genes: MQK_RS06850

4. N-Acetylglucosamine-6-Phosphate Deacetylase, EC 3.5.1.25
   N-acetyl-D-glucosamine 6-phosphate(2-) + H2O -> Acetate + D-Glucosamine 6-phosphate  (cytosol)
   Genes: MQK_RS08640

5. Glucosamine-6-Phosphate Deaminase, EC 3.5.99.6
   D-Glucosamine 6-phosphate + H2O -> D-Fructose 6-phosphate + Ammonium  (cytosol)
   Genes: MQK_RS08005

6. Glutamine-Fructose-6-Phosphate Transaminase, EC 2.6.1.16
   D-Fructose 6-phosphate + L-glutamine -> D-Glucosamine 6-phosphate + L-glutamate  (cytosol)
   Genes: 1116219.3.2010.peg

7. UDP-N-acetyl-D-glucosamine 2-epimerase (Hydrolysis), EC 3.2.1.183, 5.1.3.14, 5.1.3.7
   H2O + UDP-N-acetyl-alpha-D-glucosamine(2-) <-> N-acetyl-D-mannosamine + H+ + UDP  (cytosol)
   Genes: MQK_RS06055 or MQK_RS06100 or MQK_RS15460

8. UDP-N-Acetylglucosamine Diphosphorylase, EC 2.7.7.23
   N-Acetyl-D-glucosamine 1-phosphate + H+ + UTP -> Diphosphate + UDP-N-acetyl-alpha-D-glucosamine(2-)  (cytosol)
   Genes: 1116219.3.410_5_4.peg

9. UDP-N-acetylglucosamine 2-epimerase, EC 5.1.3.14
   UDP-N-acetyl-alpha-D-glucosamine(2-) <-> UDP-N-acetyl-D-mannosamine  (cytosol)
   Genes: MQK_RS15460 or MQK_RS06100 or MQK_RS06055

10. beta-1,4-N-acetylmannosaminyltransferase, EC 2.4.1.187
   UDP-N-acetyl-D-mannosamine + Undecaprenyl diphospho N-acetyl-glucosamine <-> N-Acetyl-beta-D-mannosaminyl-1,4-N-acetyl-D- glucosaminyldiphosphoundecaprenol + H+ + UDP  (cytosol)
   Genes: MQK_RS08325

11. UDP-N-acetyl-D-mannosamine oxidoreductase, EC 1.1.1.336
   H2O + 2 NAD+ + UDP-N-acetyl-D-mannosamine -> 3 H+ + 2 NADH + UDP-N-acetyl-D-mannosaminouronate  (cytosol)
   Genes: MQK_RS06095

12. UDP-N-Acetylglucosamine 4-Epimerase, EC 5.1.3.7
   UDP-N-acetyl-alpha-D-glucosamine(2-) <-> UDP-N-acetyl-D-galactosamine(2-)  (cytosol)
   Genes: MQK_RS06090 or MQK_RS05915

13. UDP-N-acetylglucosamine 1-carboxyvinyltransferase (EC 2.5.1.7)
   Phosphoenolpyruvate + UDP-N-acetyl-alpha-D-glucosamine(2-) <-> phosphate + UDP-N-acetyl-3-O-(1-carboxyvinyl)-D-glucosamine  (cytosol)
   Genes: MQK_RS15525 or MQK_RS15405